A KEGG organism pathway
Organism: Limosilactobacillus panis (Prokaryotes > Bacteria > Bacilli > Limosilactobacillus) (part 2 of 2)
The steps and any description are KEGG's general ones. This genome's genes are matched to them by orthology.

## Further reactions
* (S)-2-Acetolactate <=> (R)-Acetoin. (S)-2-Acetolactate <=> (R)-Acetoin + CO2 (R02948, EC 4.1.1.5). Catalysed by acetolactate decarboxylase: budA (KZE55_00970).
* 2-Oxoglutarate <=> Succinyl-CoA. 2-Oxoglutarate + CoA + NAD+ <=> Succinyl-CoA + CO2 + NADH + H+ (R08549, EC 1.2.1.105). Catalysed by dihydrolipoyl dehydrogenase: lpdA.
* L-Glutamate <=> L-Glutamyl 5-phosphate. ATP + L-Glutamate <=> ADP + L-Glutamyl 5-phosphate (R00239, EC 2.7.2.11). Catalysed by glutamate 5-kinase: proB (KZE55_08330).
* 3-Phospho-D-glycerate <=> 3-Phospho-D-glyceroyl phosphate. ATP + 3-Phospho-D-glycerate <=> ADP + 3-Phospho-D-glyceroyl phosphate (R01512, EC 2.7.2.3). Catalysed by phosphoglycerate kinase: KZE55_02830.
* L-Serine <=> Pyruvate. L-Serine <=> Pyruvate + Ammonia (R00220, EC 4.3.1.17). Catalysed by L-serine dehydratase: sdaAA (KZE55_06555), KZE55_06560.
* 2-Phospho-D-glycerate <=> Phosphoenolpyruvate. 2-Phospho-D-glycerate <=> Phosphoenolpyruvate + H2O (R00658, EC 4.2.1.11). Catalysed by enolase 1/2/3: eno (KZE55_02840).
* 2-Phospho-D-glycerate <=> 3-Phospho-D-glycerate (R01518, EC 5.4.2.11). Catalysed by 2,3-bisphosphoglycerate-dependent phosphoglycerate mutase: KZE55_01065, KZE55_02315.
* Ammonia <=> L-Glutamine. L-Glutamine + H2O <=> L-Glutamate + Ammonia (R00256, EC 3.5.1.2, 6.3.5.5). Catalysed by carbamoyl-phosphate synthase large subunit: KZE55_05805, carB; carbamoyl-phosphate synthase small subunit: KZE55_05810, carA; phosphoribosylformylglycinamidine synthase subunit PurQ / glutaminase: purQ (KZE55_01030).
* L-Proline <=> (S)-1-Pyrroline-5-carboxylate. L-Proline + NAD+ <=> (S)-1-Pyrroline-5-carboxylate + NADH + H+ (R01248, EC 1.5.1.2). Catalysed by pyrroline-5-carboxylate reductase: proC (KZE55_02645).
* L-Proline <=> (S)-1-Pyrroline-5-carboxylate. L-Proline + NADP+ <=> (S)-1-Pyrroline-5-carboxylate + NADPH + H+ (R01251, EC 1.5.1.2). Catalysed by pyrroline-5-carboxylate reductase: proC.
* ATP + Glycerol <=> ADP + sn-Glycerol 3-phosphate (R00847, EC 2.7.1.30). Catalysed by glycerol kinase: glpK (KZE55_06220).
* Phosphatidate <=> CDP-diacylglycerol. CTP + Phosphatidate <=> Diphosphate + CDP-diacylglycerol (R01799, EC 2.7.7.41). Catalysed by phosphatidate cytidylyltransferase: KZE55_04435.
* Phosphatidate <=> 1-Acyl-sn-glycerol 3-phosphate. Phosphatidate + CoA <=> 1-Acyl-sn-glycerol 3-phosphate + Acyl-CoA (R02241, EC 2.3.1.51). Catalysed by 1-acyl-sn-glycerol-3-phosphate acyltransferase: KZE55_04395.
* 1,2-Diacyl-sn-glycerol <=> Phosphatidate. ATP + 1,2-Diacyl-sn-glycerol <=> ADP + Phosphatidate (R02240, EC 2.7.1.107). Catalysed by diacylglycerol kinase (ATP): KZE55_07525.
* ADP <=> ATP. ATP + NDP <=> ADP + Nucleoside triphosphate (R00331, EC 2.7.4.6). Catalysed by nucleoside-diphosphate kinase: ndk (KZE55_01695).
* L-Glutamate 5-semialdehyde <=> L-Glutamyl 5-phosphate. L-Glutamate 5-semialdehyde + Orthophosphate + NADP+ <=> L-Glutamyl 5-phosphate + NADPH + H+ (R03313, EC 1.2.1.41). Catalysed by glutamate-5-semialdehyde dehydrogenase: KZE55_08335.
* sn-Glycerol 3-phosphate <=> Glycerone phosphate. sn-Glycerol 3-phosphate + NAD+ <=> Glycerone phosphate + NADH + H+ (R00842, EC 1.1.1.94). Catalysed by glycerol-3-phosphate dehydrogenase (NAD(P)+): KZE55_02740.
* sn-Glycerol 3-phosphate <=> Glycerone phosphate. sn-Glycerol 3-phosphate + NADP+ <=> Glycerone phosphate + NADPH + H+ (R00844, EC 1.1.1.94). Catalysed by glycerol-3-phosphate dehydrogenase (NAD(P)+): KZE55_02740.
* sn-Glycerol 3-phosphate <=> 1-Acyl-sn-glycerol 3-phosphate. Acyl phosphate + sn-Glycerol 3-phosphate <=> 1-Acyl-sn-glycerol 3-phosphate + Orthophosphate (R12241, EC 2.3.1.275). Catalysed by acyl phosphate:glycerol-3-phosphate acyltransferase: plsY (KZE55_05160).
* D-Ribulose 5-phosphate <=> D-Xylulose 5-phosphate (R01529, EC 5.1.3.1). Catalysed by ribulose-phosphate 3-epimerase: rpe (KZE55_06380).
* 2-Polyprenyl-6-methoxy-1,4-benzoquinone <=> 2-Polyprenyl-3-methyl-6-methoxy-1,4-benzoquinone. 2-Polyprenyl-6-methoxy-1,4-benzoquinone + S-Adenosyl-L-methionine <=> 2-Polyprenyl-3-methyl-6-methoxy-1,4-benzoquinone + S-Adenosyl-L-homocysteine (R08774). Catalysed by demethylmenaquinone methyltransferase / 2-methoxy-6-polyprenyl-1,4-benzoquinol methylase: ubiE.
* D-Fructose 1,6-bisphosphate <=> Glycerone phosphate + D-Glyceraldehyde 3-phosphate (R01068, EC 4.1.2.13). Catalysed by fructose-bisphosphate aldolase, class II: fba (KZE55_02805).
* D-Glyceraldehyde 3-phosphate <=> Glycerone phosphate (R01015, EC 5.3.1.1). Catalysed by triosephosphate isomerase (TIM): tpiA (KZE55_02800), tpiA (KZE55_02835), tpiA (KZE55_05250), KZE55_08465.
* D-Glyceraldehyde 3-phosphate <=> 3-Phospho-D-glyceroyl phosphate. D-Glyceraldehyde 3-phosphate + Orthophosphate + NAD+ <=> 3-Phospho-D-glyceroyl phosphate + NADH + H+ (R01061, EC 1.2.1.12). Catalysed by glyceraldehyde 3-phosphate dehydrogenase (phosphorylating): gap (KZE55_02825).
* D-Ribose 5-phosphate <=> 5-Phospho-alpha-D-ribose 1-diphosphate. ATP + D-Ribose 5-phosphate <=> AMP + 5-Phospho-alpha-D-ribose 1-diphosphate (R01049, EC 2.7.6.1). Catalysed by ribose-phosphate pyrophosphokinase: KZE55_01885, KZE55_04125.
* D-Ribose 5-phosphate <=> D-Ribulose 5-phosphate (R01056, EC 5.3.1.6). Catalysed by ribose 5-phosphate isomerase A: rpiA (KZE55_02375).
* D-Glyceraldehyde 3-phosphate + Sedoheptulose 7-phosphate <=> D-Erythrose 4-phosphate + D-Fructose 6-phosphate. Sedoheptulose 7-phosphate + D-Glyceraldehyde 3-phosphate <=> D-Erythrose 4-phosphate + D-Fructose 6-phosphate (R08575, EC 2.2.1.2). Catalysed by transaldolase: KZE55_06280.
* L-2-Aminoadipate <=> 2-Oxoadipate. L-2-Aminoadipate + 2-Oxoglutarate <=> 2-Oxoadipate + L-Glutamate (R01939, EC 2.6.1.39). Catalysed by 2-aminoadipate transaminase: KZE55_02450.
* 2-Oxoadipate <=> Glutaryl-CoA. 2-Oxoadipate + CoA + NAD+ <=> Glutaryl-CoA + CO2 + NADH + H+ (R01933, EC 1.2.1.-). Catalysed by dihydrolipoyl dehydrogenase: lpdA.
* 2,3,4,5-Tetrahydrodipicolinate <=> N-Acetyl-L-2-amino-6-oxopimelate. 2,3,4,5-Tetrahydrodipicolinate + Acetyl-CoA + H2O <=> N-Acetyl-L-2-amino-6-oxopimelate + CoA (R04364, EC 2.3.1.89). Catalysed by tetrahydrodipicolinate N-acetyltransferase: dapD (KZE55_04145).
* (S)-Malate <=> Fumarate. (S)-Malate <=> Fumarate + H2O (R01082, EC 4.2.1.2). Catalysed by fumarate hydratase, class II: KZE55_08165.
* D-Glucose 1-phosphate <=> alpha-D-Glucose 6-phosphate (R00959, EC 5.4.2.2). Catalysed by phosphoglucomutase: KZE55_02755.
* alpha-D-Glucose 6-phosphate <=> beta-D-Glucose 6-phosphate (R02739, EC 5.3.1.9). Catalysed by glucose-6-phosphate isomerase: KZE55_03135, KZE55_09210, KZE55_09335.
* beta-D-Glucose 6-phosphate <=> D-Glucono-1,5-lactone 6-phosphate. beta-D-Glucose 6-phosphate + NADP+ <=> D-Glucono-1,5-lactone 6-phosphate + NADPH + H+ (R02736, EC 1.1.1.363, 1.1.1.49). Catalysed by glucose-6-phosphate 1-dehydrogenase: zwf (KZE55_09110).
* D-Glucono-1,5-lactone 6-phosphate <=> 6-Phospho-D-gluconate. D-Glucono-1,5-lactone 6-phosphate + H2O <=> 6-Phospho-D-gluconate (R02035, EC 3.1.1.31). Catalysed by 6-phosphogluconolactonase: KZE55_03960.
* 6-Phospho-D-gluconate <=> D-Ribulose 5-phosphate. 6-Phospho-D-gluconate + NADP+ <=> D-Ribulose 5-phosphate + CO2 + NADPH + H+ (R01528, EC 1.1.1.44). Catalysed by 6-phosphogluconate dehydrogenase: gnd (KZE55_03635), gndA (KZE55_09115).
* 6-Phospho-D-gluconate <=> D-Ribulose 5-phosphate. 6-Phospho-D-gluconate + NAD+ <=> D-Ribulose 5-phosphate + CO2 + NADH + H+ (R10221, EC 1.1.1.343). Catalysed by 6-phosphogluconate dehydrogenase: gnd, gndA.
* beta-D-Glucose 6-phosphate <=> D-Glucono-1,5-lactone 6-phosphate. beta-D-Glucose 6-phosphate + NAD+ <=> D-Glucono-1,5-lactone 6-phosphate + NADH + H+ (R10907, EC 1.1.1.363). Catalysed by glucose-6-phosphate 1-dehydrogenase: zwf.
* alpha-D-Glucose 6-phosphate <=> beta-D-Fructose 6-phosphate (R02740, EC 5.3.1.9). Catalysed by glucose-6-phosphate isomerase: KZE55_03135, KZE55_09210, KZE55_09335.
* alpha-D-Glucose 6-phosphate <=> D-Fructose 6-phosphate (R13199, EC 5.3.1.9). Catalysed by glucose-6-phosphate isomerase: KZE55_03135, KZE55_09210, KZE55_09335.
* D-Glucose 1-phosphate <=> D-Glucose 6-phosphate (R08639, EC 5.4.2.2). Catalysed by phosphoglucomutase: KZE55_02755.
* D-Glucose 6-phosphate <=> D-Glucose. ATP + D-Glucose <=> ADP + D-Glucose 6-phosphate (R00299, EC 2.7.1.2). Catalysed by glucokinase: KZE55_06605.
* D-Gluconic acid <=> 6-Phospho-D-gluconate. ATP + D-Gluconic acid <=> ADP + 6-Phospho-D-gluconate (R01737, EC 2.7.1.12). Catalysed by gluconokinase: KZE55_07870.
* D-Glucose 6-phosphate <=> D-Fructose 6-phosphate (R00771, EC 5.3.1.9). Catalysed by glucose-6-phosphate isomerase: KZE55_03135, KZE55_09210, KZE55_09335.
* 1D-myo-Inositol 3-phosphate <=> myo-Inositol. 1D-myo-Inositol 3-phosphate + H2O <=> myo-Inositol + Orthophosphate (R01187, EC 3.1.3.25). Catalysed by myo-inositol-1(or 4)-monophosphatase: KZE55_04225.
* L-Homoserine <=> O-Succinyl-L-homoserine. Succinyl-CoA + L-Homoserine <=> CoA + O-Succinyl-L-homoserine (R01777, EC 2.3.1.46). Catalysed by homoserine O-succinyltransferase/O-acetyltransferase: KZE55_01015.
* Penicillin <=> 6-Aminopenicillanate. Penicillin + H2O <=> Carboxylate + 6-Aminopenicillanate (R02170, EC 3.5.1.11). Catalysed by penicillin V amidase: KZE55_01900.
* Fe-coproporphyrin III <=> Coproporphyrin III. Fe-coproporphyrin III + 2 H+ <=> Coproporphyrin III + Fe2+ (R11329, EC 4.99.1.9). Catalysed by protoporphyrin/coproporphyrin ferrochelatase: hemH.
* AMP <=> ADP. ATP + AMP <=> 2 ADP (R00127, EC 2.7.4.3). Catalysed by adenylate kinase: KZE55_07650.
* IMP <=> 1-(5'-Phosphoribosyl)-5-formamido-4-imidazolecarboxamide. IMP + H2O <=> 1-(5'-Phosphoribosyl)-5-formamido-4-imidazolecarboxamide (R01127, EC 3.5.4.10). Catalysed by phosphoribosylaminoimidazolecarboxamide formyltransferase / IMP cyclohydrolase: purH (KZE55_01055).
* IMP <=> Xanthosine 5'-phosphate. IMP + NAD+ + H2O <=> Xanthosine 5'-phosphate + NADH + H+ (R01130, EC 1.1.1.205). Catalysed by IMP dehydrogenase: KZE55_00845.
* Xanthosine 5'-phosphate <=> Xanthine. Xanthosine 5'-phosphate + Diphosphate <=> Xanthine + 5-Phospho-alpha-D-ribose 1-diphosphate (R02142, EC 2.4.2.22, 2.4.2.8). Catalysed by hypoxanthine phosphoribosyltransferase: hpt (KZE55_02115), hpt (KZE55_09610); xanthine phosphoribosyltransferase: KZE55_07565.
* Xanthosine <=> Xanthine. Xanthosine + Orthophosphate <=> Xanthine + alpha-D-Ribose 1-phosphate (R02297, EC 2.4.2.1). Catalysed by purine-nucleoside phosphorylase: deoD (KZE55_00835).
* L-Asparagine <=> L-Aspartate. ATP + L-Aspartate + Ammonia <=> AMP + Diphosphate + L-Asparagine (R00483, EC 6.3.1.1). Catalysed by aspartate--ammonia ligase: asnA (KZE55_09785).
* L-Asparagine <=> L-Aspartate. L-Asparagine + H2O <=> L-Aspartate + Ammonia (R00485, EC 3.5.1.1). Catalysed by L-asparaginase: KZE55_09810.
* L-Asparagine <=> L-Aspartate. ATP + L-Aspartate + L-Glutamine + H2O <=> AMP + Diphosphate + L-Asparagine + L-Glutamate (R00578, EC 6.3.5.4). Catalysed by asparagine synthase (glutamine-hydrolysing): asnB (KZE55_09840).
* (S)-Lactate <=> Pyruvate. (S)-Lactate + NAD+ <=> Pyruvate + NADH + H+ (R00703, EC 1.1.1.27). Catalysed by L-lactate dehydrogenase: KZE55_00905, KZE55_01615, KZE55_04840, KZE55_05465, KZE55_07475, KZE55_08155.
* Ethanol <=> Acetaldehyde. Ethanol + NAD+ <=> Acetaldehyde + NADH + H+ (R00754, EC 1.1.1.1). Catalysed by acetaldehyde dehydrogenase / alcohol dehydrogenase: adhE (KZE55_02530); alcohol dehydrogenase, propanol-preferring: adhP (KZE55_07830), KZE55_08185.
* 5-Phosphoribosylamine <=> 5-Phospho-alpha-D-ribose 1-diphosphate. 5-Phosphoribosylamine + Diphosphate + L-Glutamate <=> L-Glutamine + 5-Phospho-alpha-D-ribose 1-diphosphate + H2O (R01072, EC 2.4.2.14). Catalysed by amidophosphoribosyltransferase: purF (KZE55_01040).
* alpha-D-Glucose <=> beta-D-Glucose (R01602, EC 5.1.3.3). Catalysed by aldose 1-epimerase: KZE55_08205, KZE55_08630.
* beta-D-Glucose <=> beta-D-Glucose 6-phosphate. ATP + beta-D-Glucose <=> ADP + beta-D-Glucose 6-phosphate (R01600, EC 2.7.1.2). Catalysed by glucokinase: KZE55_06605.
* Apo-[acyl-carrier protein] <=> Acyl-carrier protein. CoA + Apo-[acyl-carrier protein] <=> Adenosine 3',5'-bisphosphate + Acyl-carrier protein (R01625, EC 2.7.8.7). Catalysed by holo-[acyl-carrier protein] synthase: acpS (KZE55_05685).
* alpha-D-Glucose <=> alpha-D-Glucose 6-phosphate. ATP + alpha-D-Glucose <=> ADP + alpha-D-Glucose 6-phosphate (R01786, EC 2.7.1.2). Catalysed by glucokinase: KZE55_06605.
* Prunasin <=> Mandelonitrile. Prunasin + H2O <=> Mandelonitrile + D-Glucose (R02558, EC 3.2.1.21). Catalysed by beta-glucosidase: KZE55_03220.
* N6-Acetyl-LL-2,6-diaminoheptanedioate <=> LL-2,6-Diaminoheptanedioate. N6-Acetyl-LL-2,6-diaminoheptanedioate + H2O <=> Acetate + LL-2,6-Diaminoheptanedioate (R02733, EC 3.5.1.47). Catalysed by N-acetyldiaminopimelate deacetylase: KZE55_04150.
* (R,R)-Butane-2,3-diol <=> (R)-Acetoin. (R,R)-Butane-2,3-diol + NAD+ <=> (R)-Acetoin + NADH + H+ (R02946, EC 1.1.1.4). Catalysed by (R,R)-butanediol dehydrogenase / meso-butanediol dehydrogenase / diacetyl reductase: KZE55_10135.
* Prunasin <=> Amygdalin. Prunasin + D-Glucose <=> Amygdalin + H2O (R02985, EC 3.2.1.21). Catalysed by beta-glucosidase: KZE55_03220.
* 5-Phosphoribosylamine <=> 5'-Phosphoribosylglycinamide. ATP + 5-Phosphoribosylamine + Glycine <=> ADP + Orthophosphate + 5'-Phosphoribosylglycinamide (R04144, EC 6.3.4.13). Catalysed by phosphoribosylamine---glycine ligase: purD (KZE55_01060).
* 5'-Phosphoribosylglycinamide <=> 5'-Phosphoribosyl-N-formylglycinamide. 10-Formyltetrahydrofolate + 5'-Phosphoribosylglycinamide <=> Tetrahydrofolate + 5'-Phosphoribosyl-N-formylglycinamide (R04325, EC 2.1.2.2). Catalysed by phosphoribosylglycinamide formyltransferase 1: purN (KZE55_01050).
* 5'-Phosphoribosyl-N-formylglycinamide <=> 2-(Formamido)-N1-(5'-phosphoribosyl)acetamidine. ATP + 5'-Phosphoribosyl-N-formylglycinamide + L-Glutamine + H2O <=> ADP + Orthophosphate + 2-(Formamido)-N1-(5'-phosphoribosyl)acetamidine + L-Glutamate (R04463, EC 6.3.5.3). Catalysed by phosphoribosylformylglycinamidine synthase subunit PurS: purS (KZE55_01025); phosphoribosylformylglycinamidine synthase subunit PurQ / glutaminase: purQ; phosphoribosylformylglycinamidine synthase subunit PurL: purL (KZE55_01035).
* 2-(Formamido)-N1-(5'-phosphoribosyl)acetamidine <=> Aminoimidazole ribotide. ATP + 2-(Formamido)-N1-(5'-phosphoribosyl)acetamidine <=> ADP + Orthophosphate + Aminoimidazole ribotide (R04208, EC 6.3.3.1). Catalysed by phosphoribosylformylglycinamidine cyclo-ligase: purM (KZE55_01045).
* Aminoimidazole ribotide <=> 5-Carboxyamino-1-(5-phospho-D-ribosyl)imidazole. ATP + Aminoimidazole ribotide + HCO3- <=> ADP + Orthophosphate + 5-Carboxyamino-1-(5-phospho-D-ribosyl)imidazole (R07404, EC 6.3.4.18). Catalysed by 5-(carboxyamino)imidazole ribonucleotide synthase: purK (KZE55_00985), KZE55_07560.
* 5-Carboxyamino-1-(5-phospho-D-ribosyl)imidazole <=> 1-(5-Phospho-D-ribosyl)-5-amino-4-imidazolecarboxylate (R07405, EC 5.4.99.18). Catalysed by 5-(carboxyamino)imidazole ribonucleotide mutase: purE (KZE55_00980).
* 1-(5-Phospho-D-ribosyl)-5-amino-4-imidazolecarboxylate <=> 1-(5'-Phosphoribosyl)-5-amino-4-(N-succinocarboxamide)-imidazole. ATP + 1-(5-Phospho-D-ribosyl)-5-amino-4-imidazolecarboxylate + L-Aspartate <=> ADP + Orthophosphate + 1-(5'-Phosphoribosyl)-5-amino-4-(N-succinocarboxamide)-imidazole (R04591, EC 6.3.2.6). Catalysed by phosphoribosylaminoimidazole-succinocarboxamide synthase: KZE55_01020.
* 1-(5'-Phosphoribosyl)-5-amino-4-(N-succinocarboxamide)-imidazole <=> 1-(5'-Phosphoribosyl)-5-amino-4-imidazolecarboxamide. 1-(5'-Phosphoribosyl)-5-amino-4-(N-succinocarboxamide)-imidazole <=> Fumarate + 1-(5'-Phosphoribosyl)-5-amino-4-imidazolecarboxamide (R04559, EC 4.3.2.2). Catalysed by adenylosuccinate lyase: purB (KZE55_00990).
* 1-(5'-Phosphoribosyl)-5-amino-4-imidazolecarboxamide <=> 1-(5'-Phosphoribosyl)-5-formamido-4-imidazolecarboxamide. 10-Formyltetrahydrofolate + 1-(5'-Phosphoribosyl)-5-amino-4-imidazolecarboxamide <=> Tetrahydrofolate + 1-(5'-Phosphoribosyl)-5-formamido-4-imidazolecarboxamide (R04560, EC 2.1.2.3). Catalysed by phosphoribosylaminoimidazolecarboxamide formyltransferase / IMP cyclohydrolase: purH.
* N6-Acetyl-LL-2,6-diaminoheptanedioate <=> N-Acetyl-L-2-amino-6-oxopimelate. N6-Acetyl-LL-2,6-diaminoheptanedioate + 2-Oxoglutarate <=> N-Acetyl-L-2-amino-6-oxopimelate + L-Glutamate (R04467, EC 2.6.1.-). Catalysed by aminotransferase: KZE55_00245, KZE55_04165, KZE55_04965.
* 2-Octaprenyl-6-methoxy-1,4-benzoquinone <=> 2-Octaprenyl-3-methyl-6-methoxy-1,4-benzoquinone. 2-Octaprenyl-6-methoxy-1,4-benzoquinone + S-Adenosyl-L-methionine <=> 2-Octaprenyl-3-methyl-6-methoxy-1,4-benzoquinone + S-Adenosyl-L-homocysteine (R04990). Catalysed by demethylmenaquinone methyltransferase / 2-methoxy-6-polyprenyl-1,4-benzoquinol methylase: ubiE.
* meso-2,3-Butanediol <=> (S)-Acetoin. meso-2,3-Butanediol + NAD+ <=> (S)-Acetoin + NADH + H+ (R10504, EC 1.1.1.-). Catalysed by (R,R)-butanediol dehydrogenase / meso-butanediol dehydrogenase / diacetyl reductase: KZE55_10135.
* UDP-glucose <=> D-Glucose 1-phosphate. UTP + D-Glucose 1-phosphate <=> Diphosphate + UDP-glucose (R00289, EC 2.7.7.9). Catalysed by UTP--glucose-1-phosphate uridylyltransferase: galU (KZE55_02745).
* D-Fructose <=> D-Fructose 6-phosphate. ATP + D-Fructose <=> ADP + D-Fructose 6-phosphate (R00760, EC 2.7.1.4). Catalysed by fructokinase: KZE55_09205, KZE55_09330.
* Sucrose <=> D-Fructose. Sucrose + H2O <=> D-Fructose + D-Glucose (R00801, EC 3.2.1.20, 3.2.1.26). Catalysed by alpha-glucosidase: KZE55_05240; beta-fructofuranosidase: KZE55_08925.
* Enzyme N6-(dihydrolipoyl)lysine + NAD+ <=> Enzyme N6-(lipoyl)lysine + NADH + H+ (R07618, EC 1.8.1.4). Catalysed by dihydrolipoyl dehydrogenase: lpdA.

## Other genes on the map
* plsX (KZE55_06350): phosphate acyltransferase PlsX [K03621; EC 2.3.1.274]

This pathway is Biosynthesis of secondary metabolites - Limosilactobacillus panis.
KEGG pathway lpas01110

## Modules complete in this genome
* Cysteine biosynthesis, serine => cysteine (M00021)
* Riboflavin biosynthesis, plants and bacteria, GTP => riboflavin/FMN/FAD (M00125)
* C10-C20 isoprenoid biosynthesis, bacteria (M00364)
* dTDP-L-Rha biosynthesis, Glc-1P => dTDP-L-Rha (M00793)

## Related pathways
* Glycolysis / Gluconeogenesis; Citrate cycle (TCA cycle); Pentose phosphate pathway; Ubiquinone and other terpenoid-quinone biosynthesis; Arginine biosynthesis; Purine metabolism; Alanine, aspartate and glutamate metabolism; Glycine, serine and threonine metabolism; Monobactam biosynthesis; Cysteine and methionine metabolism; Valine, leucine and isoleucine degradation; Valine, leucine and isoleucine biosynthesis; Lysine biosynthesis; Carbapenem biosynthesis; Tryptophan metabolism; Cyanoamino acid metabolism; Starch and sucrose metabolism; Streptomycin biosynthesis; Polyketide sugar unit biosynthesis; Acarbose and validamycin biosynthesis; Glycerophospholipid metabolism; Glyoxylate and dicarboxylate metabolism; Butanoate metabolism; Riboflavin metabolism; Pantothenate and CoA biosynthesis; Porphyrin metabolism; Terpenoid backbone biosynthesis; Biosynthesis of various plant secondary metabolites
